# Cardiolipin Biosynthesis CL(i-13:0/i-24:0/i-15:0/i-13:0) (SMP0060670, PW061620)

Organism: Homo sapiens
Category: Disease

## Summary
Cardiolipin (CL) is an important component of the inner mitochondrial membrane where it constitutes about 20% of the total lipid composition. It is essential for the optimal function of numerous enzymes that are involved in mitochondrial energy metabolism. (Wikipedia) Cardiolipin biosynthesis occurs mainly in the mitochondria, but there also exists an alternative synthesis route for CDP-diacylglycerol that takes place in the endoplasmic reticulum. This second route may supplement this pathway. All membrane-localized enzymes are coloured dark green in the image. First, dihydroxyacetone phosphate (or glycerone phosphate) from glycolysis is used by the cytosolic enzyme glycerol-3-phosphate dehydrogenase [NAD(+)] to synthesize sn-glycerol 3-phosphate. Second, the mitochondrial outer membrane enzyme glycerol-3-phosphate acyltransferase esterifies an acyl-group to the sn-1 position of sn-glycerol 3-phosphate to form 1-acyl-sn-glycerol 3-phosphate (lysophosphatidic acid or LPA). Third, the enzyme 1-acyl-sn-glycerol-3-phosphate acyltransferase converts LPA into phosphatidic acid (PA or 1,2-diacyl-sn-glycerol 3-phosphate) by esterifying an acyl-group to the sn-2 position of the glycerol backbone. PA is then transferred to the inner mitochondrial membrane to continue cardiolipin synthesis. Fourth, magnesium-dependent phosphatidate cytidylyltransferase catalyzes the conversion of PA into CDP-diacylglycerol. Fifth, CDP-diacylglycerol--glycerol-3-phosphate 3-phosphatidyltransferase synthesizes phosphatidylglycerophosphate (PGP). Sixth, phosphatidylglycerophosphatase and protein-tyrosine phosphatase dephosphorylates PGP to form phosphatidylglycerol (PG). Last, cardiolipin synthase catalyzes the synthesis of cardiolipin by transferring a phosphatidyl group from a second CDP-diacylglycerol to PG. It requires a divalent metal cation cofactor. Newly synthesized cardiolipins undergo remodeling, a process carried out by the enzyme tafazzin. A mutated tafazzin gene disrupts this post-synthetic remodeling and causes Barth syndrome (BTHS), an X-linked human disease (PMID: 16973164). BTHS patients seem to lack acyl specificity and consequently, many potential cardiolipin species can exist (PMID: 16226238).

## Reactions
1. NADH + Dihydroxyacetone phosphate + Hydrogen Ion => NAD + Glycerol 3-phosphate; enzyme: Glycerol-3-phosphate dehydrogenase [NAD(+)], cytoplasmic (GPD1)
2. Isotridecanoyl-CoA + Glycerol 3-phosphate => Coenzyme A + LPA(i-13:0/0:0); enzyme: Glycerol-3-phosphate acyltransferase 1, mitochondrial (GPAM)
3. Isotetracosanoyl-CoA + LPA(i-13:0/0:0) => Coenzyme A + PA(i-13:0/i-24:0); enzyme: 1-acyl-sn-glycerol-3-phosphate acyltransferase epsilon (AGPAT5)
4. Cytidine triphosphate + PA(i-13:0/i-24:0) => CDP-DG(i-13:0/i-24:0) + Pyrophosphate; enzyme: Phosphatidate cytidylyltransferase 2 (CDS2); EC 2.7.7.41
5. CDP-DG(i-13:0/i-24:0) + Glycerol 3-phosphate => Cytidine monophosphate + PGP(i-13:0/i-24:0); enzyme: CDP-diacylglycerol--glycerol-3-phosphate 3-phosphatidyltransferase, mitochondrial (PGS1); EC 2.7.8.5
6. Water + PGP(i-13:0/i-24:0) => PG(i-13:0/i-24:0) + Phosphate; enzyme: Phosphatidylglycerophosphatase and protein-tyrosine phosphatase 1 (PTPMT1)
7. CDP-DG(i-15:0/i-13:0) + PG(i-13:0/i-24:0) => Cytidine monophosphate + CL(i-13:0/i-24:0/i-15:0/i-13:0); enzyme: Cardiolipin synthase (CRLS1)

## Linked pathways
Glycolysis via Dihydroxyacetone phosphate

## Proteins
Phosphatidate cytidylyltransferase 2 (CDS2, O95674); Cardiolipin synthase (CRLS1, Q9UJA2); CDP-diacylglycerol--glycerol-3-phosphate 3-phosphatidyltransferase, mitochondrial (PGS1, Q32NB8); Glycerol-3-phosphate acyltransferase 1, mitochondrial (GPAM, Q9HCL2); Glycerol-3-phosphate dehydrogenase [NAD(+)], cytoplasmic (GPD1, P21695); Phosphatidylglycerophosphatase and protein-tyrosine phosphatase 1 (PTPMT1, Q8WUK0); 1-acyl-sn-glycerol-3-phosphate acyltransferase epsilon (AGPAT5, Q9NUQ2)

## Metabolites
CDP-DG(i-13:0/i-24:0); CDP-DG(i-15:0/i-13:0); CL(i-13:0/i-24:0/i-15:0/i-13:0); Coenzyme A; Cytidine monophosphate; Cytidine triphosphate; Dihydroxyacetone phosphate; Glycerol 3-phosphate; Hydrogen Ion; Isotetracosanoyl-CoA; Isotridecanoyl-CoA; LPA(i-13:0/0:0); NAD; NADH; PA(i-13:0/i-24:0); PG(i-13:0/i-24:0); PGP(i-13:0/i-24:0); Phosphate; Pyrophosphate; Water

## References
PMID 16678169, PMID 21173190, PMID 22409430, PMID 18238778, PMID 16460752, PMID 24549054, PMID 7772607, PMID 14702039, PMID 17974005